# De Novo Triacylglycerol Biosynthesis TG(i-20:0/10:0/i-19:0) (SMP0039862, PW040766)

Organism: Homo sapiens
Category: Metabolic

## Summary
A triglyceride (TG, triacylglycerol, TAG, or triacylglyceride) is an ester derived from glycerol and three fatty acids. Triglycerides are the main constituents of body fat in humans and other animals, as well as vegetable fat. They are also present in the blood to enable the bidirectional transference of adipose fat and blood glucose from the liver, and are a major component of human skin oils. (Wikipedia) De novo biosynthesis of triglycerides is also known as the phosphatidic acid pathway, and it is mainly associated with the liver and adipose tissue. All membrane-localized enzymes are coloured dark green in the image. First, dihydroxyacetone phosphate (or glycerone phosphate) from glycolysis is used by the cytosolic enzyme glycerol-3-phosphate dehydrogenase [NAD(+)] to synthesize sn-glycerol 3-phosphate. Second, the mitochondrial outer membrane enzyme glycerol-3-phosphate acyltransferase esterifies an acyl-group to the sn-1 position of sn-glycerol 3-phosphate to form 1-acyl-sn-glycerol 3-phosphate (lysophosphatidic acid or LPA). The next three steps are localized to the endoplasmic reticulum membrane. The enzyme 1-acyl-sn-glycerol-3-phosphate acyltransferase converts LPA into phosphatidic acid (1,2-diacyl-sn-glycerol 3-phosphate) by esterifying an acyl-group to the sn-2 position of the glycerol backbone. Next, magnesium-dependent phosphatidate phosphatase catalyzes the conversion of phosphatidic acid into diacylglycerol. Last, the enzyme diacylglycerol O-acyltransferase synthesizes triacylglycerol from diacylglycerol and a fatty acyl-CoA.

## Steps
1. NADH + Dihydroxyacetone phosphate + Hydrogen Ion => NAD + Glycerol 3-phosphate; catalysed by Glycerol-3-phosphate dehydrogenase [NAD(+)], cytoplasmic (GPD1)
2. Isoeicosanoyl-CoA + Glycerol 3-phosphate => Coenzyme A + LPA(i-20:0/0:0); catalysed by Glycerol-3-phosphate acyltransferase 1, mitochondrial (GPAM)
3. LPA(i-20:0/0:0) + Decanoyl-CoA => Coenzyme A + PA(i-20:0/10:0); catalysed by 1-acyl-sn-glycerol-3-phosphate acyltransferase alpha (AGPAT1)
4. Water + PA(i-20:0/10:0) => DG(i-20:0/10:0/0:0) + Phosphate; catalysed by Phosphatidate phosphatase LPIN1 (LPIN1)
5. DG(i-20:0/10:0/0:0) + Isononadecanoyl-CoA => Coenzyme A + TG(i-20:0/10:0/i-19:0); catalysed by Diacylglycerol O-acyltransferase 1 (DGAT1)

## Linked pathways
Glycolysis via Dihydroxyacetone phosphate

## Proteins
Glycerol-3-phosphate acyltransferase 1, mitochondrial (GPAM, Q9HCL2); Glycerol-3-phosphate dehydrogenase [NAD(+)], cytoplasmic (GPD1, P21695); 1-acyl-sn-glycerol-3-phosphate acyltransferase alpha (AGPAT1, Q99943); Diacylglycerol O-acyltransferase 1 (DGAT1, O75907); Phosphatidate phosphatase LPIN1 (LPIN1, Q14693)

## Metabolites
Coenzyme A; DG(i-20:0/10:0/0:0); Decanoyl-CoA; Dihydroxyacetone phosphate; Glycerol 3-phosphate; Hydrogen Ion; Isoeicosanoyl-CoA; Isononadecanoyl-CoA; LPA(i-20:0/0:0); NAD; NADH; PA(i-20:0/10:0); Phosphate; TG(i-20:0/10:0/i-19:0); Water

## References
PMID 18238778, PMID 21873652, PMID 16214399, PMID 8944226, PMID 24549054, PMID 7772607, PMID 14702039, PMID 17974005